CL_bin_30_pep (JianfengLiu1/Biohydrogen_GEMs_iMeta): Glycolysis / Gluconeogenesis
Organism: an organism or community that the file does not name
24 reactions and 26 genes.
The model file names no subsystems; reactions are grouped by the subsystem or pathway that their identifiers have in BiGG, VMH, KEGG or MetaCyc, so a group may be only a fragment of its pathway.

1. Enolase, EC 4.2.1.11
   D-Glycerate 2-phosphate <=> H2O + Phosphoenolpyruvate  (cytosol)
   Genes: CL_bin_30_GM001719 or CL_bin_30_GM001720

2. Pyruvate kinase, EC 2.7.1.40
   ADP + H+ + Phosphoenolpyruvate => ATP + Pyruvate  (cytosol)
   Genes: CL_bin_30_GM001863

3. Pyruvate dehydrogenase, EC 1.2.1.51, 1.2.4.1, 1.8.1.4, 2.3.1.12
   CoA + NAD+ + Pyruvate => Acetyl-CoA + CO2 + NADH  (cytosol)
   Genes: CL_bin_30_GM002211

4. Pyruvate-ferredoxin oxidoreductase, EC 1.2.7.1, 1.2.7.11
   CoA + 2 Oxidized ferredoxin + Pyruvate => Acetyl-CoA + CO2 + 2 Reduced ferredoxin + H+  (cytosol)
   Genes: CL_bin_30_GM001209

5. Glucose-1-phosphatase, EC 3.1.3.10
   D-Glucose 1-phosphate + H2O => D-Glucose + Phosphate  (cytosol)
   Genes: CL_bin_30_GM002413

6. GalMr_2
   Alpha D-glucose <=> D-Glucose  (cytosol)

7. Hexokinase (D-glucose:ATP), EC 2.7.1.1, 2.7.1.2
   ATP + D-Glucose => ADP + D-Glucose 6-phosphate + H+  (cytosol)
   Genes: CL_bin_30_GM001278 or CL_bin_30_GM002607

8. Glucose-6-phosphate isomerase, EC 5.3.1.9
   D-Glucose 6-phosphate <=> D-Fructose 6-phosphate  (cytosol)
   Genes: CL_bin_30_GM000415

9. Glucose 6 phosphate isomerase, EC 5.3.1.9
   Beta D glucose 6 phosphate <=> D-Fructose 6-phosphate  (cytosol)
   Genes: CL_bin_30_GM000415

10. Phosphofructokinase, EC 2.7.1.11
   ATP + D-Fructose 6-phosphate => ADP + D-Fructose 1,6-bisphosphate + H+  (cytosol)
   Genes: CL_bin_30_GM001862

11. Fructose-bisphosphate aldolase, EC 4.1.2.13
   D-Fructose 1,6-bisphosphate <=> Dihydroxyacetone phosphate + Glyceraldehyde 3-phosphate  (cytosol)
   Genes: CL_bin_30_GM000500

12. Triose-phosphate isomerase, EC 5.3.1.1
   Dihydroxyacetone phosphate <=> Glyceraldehyde 3-phosphate  (cytosol)
   Genes: CL_bin_30_GM001722 or CL_bin_30_GM001723

13. Glyceraldehyde-3-phosphate dehydrogenase, EC 1.2.1.12, 1.2.1.59
   Glyceraldehyde 3-phosphate + NAD+ + Phosphate <=> 3-Phospho-D-glyceroyl phosphate + H+ + NADH  (cytosol)
   Genes: CL_bin_30_GM001568 or CL_bin_30_GM001724

14. Glyceraldehyde-3-phosphate dehydrogenase (NAD(P)+) (phosphorylating), EC 1.2.1.13, 1.2.1.59
   3-Phospho-D-glyceroyl phosphate + H+ + NADPH => Glyceraldehyde 3-phosphate + NADP+ + Phosphate  (cytosol)
   Genes: CL_bin_30_GM001568 or CL_bin_30_GM001724

15. Phosphoglycerate kinase, EC 2.7.2.3
   3-Phospho-D-glycerate + ATP <=> 3-Phospho-D-glyceroyl phosphate + ADP  (cytosol)
   Genes: CL_bin_30_GM001723

16. Fructose-bisphosphatase, EC 3.1.3.11
   D-Fructose 1,6-bisphosphate + H2O => D-Fructose 6-phosphate + Phosphate  (cytosol)
   Genes: CL_bin_30_GM000557 or CL_bin_30_GM001510 or CL_bin_30_GM002413

17. Glucose-6-phosphateisomerase,glycosome
   Alpha-D-glucose 6 phosphate <=> D-Fructose 6-phosphate  (cytosol)
   Genes: CL_bin_30_GM000415

18. Glycine-cleavage complex, EC 1.8.1.4
   Dihydrolipolprotein H2S2X + NAD+ => H+ + Lipoylprotein S2X + NADH  (cytosol)
   Genes: CL_bin_30_GM002211 or (CL_bin_30_GM002211 and CL_bin_30_GM002212 and CL_bin_30_GM002213) or (CL_bin_30_GM002211 and CL_bin_30_GM002212 and CL_bin_30_GM002213 and CL_bin_30_GM002214)

19. Glucose-1-phosphate adenylyltransferase, EC 2.7.7.27
   ATP + D-Glucose 1-phosphate + H+ => ADPglucose + Diphosphate  (cytosol)
   Genes: CL_bin_30_GM001387 or CL_bin_30_GM001388

20. Glucokinase/hexokinase (glc-A)
   ATP + Alpha D-glucose => ADP + Alpha-D-glucose 6 phosphate + H+  (cytosol)
   Genes: CL_bin_30_GM001278

21. Phosphoglucomutase, EC 5.4.2.2, 5.4.2.5
   D-Glucose 1-phosphate <=> Alpha-D-glucose 6 phosphate  (cytosol)
   Genes: CL_bin_30_GM001395

22. Phosphoglycerate mutase, EC 5.4.2.1, 5.4.2.11, 5.4.2.12
   D-Glycerate 2-phosphate <=> 3-Phospho-D-glycerate  (cytosol)
   Genes: CL_bin_30_GM001434 or CL_bin_30_GM001721

23. 1,4-alpha-glucan branching enzyme (glycogen -> bglycogen), EC 2.4.1.18
   Glycogen C6H10O5 => Branching glycogen  (cytosol)
   Genes: CL_bin_30_GM001386

24. Glycogen debranching enzyme (bglycogen -> glycogen), EC 2.4.1.18
   Branching glycogen => Glycogen C6H10O5  (cytosol)

Genes: CL_bin_30_GM001719, CL_bin_30_GM001720, CL_bin_30_GM000500, CL_bin_30_GM000557, CL_bin_30_GM001510, CL_bin_30_GM002413, CL_bin_30_GM000415, CL_bin_30_GM001568, CL_bin_30_GM001724, CL_bin_30_GM002211, CL_bin_30_GM002212, CL_bin_30_GM002213, CL_bin_30_GM002214, CL_bin_30_GM001386, CL_bin_30_GM001387, CL_bin_30_GM001388, CL_bin_30_GM001278, CL_bin_30_GM002607, CL_bin_30_GM001862, CL_bin_30_GM001395, CL_bin_30_GM001723, CL_bin_30_GM001434, CL_bin_30_GM001721, CL_bin_30_GM001209, CL_bin_30_GM001863, CL_bin_30_GM001722